One subsystem of Gut microbiome atlas model msp_0196, a genome-scale metabolic model of Alistipes shahii (metagenomic species pangenome msp_0196): 3 reactions.
The model file names no subsystems; reactions are grouped by the subsystem or pathway that their identifiers have in BiGG, VMH, KEGG or MetaCyc, so a group may be only a fragment of its pathway.

1. 3'-Phospho-5'-adenylyl sulfate 3'(2')-phosphohydrolase, EC 3.1.3.7
   H2O + 3-phosphoadenylylsulfate -> Phosphate + H+ + APS  (cytosol)

2. Sulfur:oxygen oxidoreductase, EC 1.13.11.18
   H2O + O2 + S -> H+ + Sulfite  (cytosol)

3. Sulfite:oxygen oxidoreductase, EC 1.8.3.1
   H2O + O2 + Sulfite -> H2O2 + Sulfate + H+  (cytosol)

Subsystem: Sulfur metabolism